One subsystem of AGORA2 Bacillus wiedmannii BAG5X2 1, a genome-scale metabolic model of Bacillus wiedmannii BAG5X2 1, version 2.01: 9 reactions and 16 genes.

1. Acetoacetyl Coenzyme A:Acetate Coa-Transferase, EC 6.2.1.16
   Acetoacetate + ATP + CoA => Acetoacetyl-CoA + AMP + Diphosphate  (cytosol)
   Genes: (Bacillus_wiedmannii_BAG5X2_1__.RAST.CDS.1702 or Bacillus_wiedmannii_BAG5X2_1__.RAST.CDS.390 or Bacillus_wiedmannii_BAG5X2_1__.RAST.CDS.4408 or Bacillus_wiedmannii_BAG5X2_1__.RAST.CDS.3362 or Bacillus_wiedmannii_BAG5X2_1__.RAST.CDS.2182 or Bacillus_wiedmannii_BAG5X2_1__.RAST.CDS.1445 or Bacillus_wiedmannii_BAG5X2_1__.RAST.CDS.4148) and Bacillus_wiedmannii_BAG5X2_1__.RAST.CDS.2622

2. 2-Oxobutanoate formate lyase, EC 2.3.1.54
   2-Oxobutanoate + CoA => Formate + Propanoyl-CoA  (cytosol)
   Genes: Bacillus_wiedmannii_BAG5X2_1__.RAST.CDS.4761

3. 2-Methylcitrate Synthase, EC 2.3.3.5
   H2O + Oxaloacetate + Propanoyl-CoA => 2-methylcitrate(3-) + CoA + H+  (cytosol)
   Genes: Bacillus_wiedmannii_BAG5X2_1__.RAST.CDS.2871

4. 2-methylcitrate dehydratase, EC 4.2.1.79
   2-methylcitrate(3-) => (Z)-but-2-ene-1,2,3-tricarboxylate + H2O  (cytosol)
   Genes: Bacillus_wiedmannii_BAG5X2_1__.RAST.CDS.2870

5. 2-Methylisocitrate Dehydratase, EC 4.2.1.99
   (Z)-but-2-ene-1,2,3-tricarboxylate + H2O <=> (2S,3R)-3-hydroxybutane-1,2,3-tricarboxylate  (cytosol)
   Genes: Bacillus_wiedmannii_BAG5X2_1__.RAST.CDS.1457

6. methylisocitrate lyase, EC 4.1.3.30
   (2S,3R)-3-hydroxybutane-1,2,3-tricarboxylate <=> Pyruvate + Succinate  (cytosol)
   Genes: Bacillus_wiedmannii_BAG5X2_1__.RAST.CDS.2869

7. Phosphate acetyltransferase, EC 2.3.1.8
   phosphate + Propanoyl-CoA => CoA + Propanoyl phosphate  (cytosol)
   Genes: Bacillus_wiedmannii_BAG5X2_1__.RAST.CDS.5113

8. Propionate kinase, EC 2.7.2.1
   ADP + Propanoyl phosphate <=> ATP + Propionate  (cytosol)
   Genes: Bacillus_wiedmannii_BAG5X2_1__.RAST.CDS.268

9. Acetate Coenzyme A Ligase (ADP-Forming), EC 6.2.1.13
   ATP + CoA + Propionate => ADP + phosphate + Propanoyl-CoA  (cytosol)
   Genes: unknown gene and Bacillus_wiedmannii_BAG5X2_1__.RAST.CDS.233

Genes: Bacillus_wiedmannii_BAG5X2_1__.RAST.CDS.1702, Bacillus_wiedmannii_BAG5X2_1__.RAST.CDS.390, Bacillus_wiedmannii_BAG5X2_1__.RAST.CDS.4408, Bacillus_wiedmannii_BAG5X2_1__.RAST.CDS.3362, Bacillus_wiedmannii_BAG5X2_1__.RAST.CDS.2182, Bacillus_wiedmannii_BAG5X2_1__.RAST.CDS.1445, Bacillus_wiedmannii_BAG5X2_1__.RAST.CDS.4148, Bacillus_wiedmannii_BAG5X2_1__.RAST.CDS.2622, Bacillus_wiedmannii_BAG5X2_1__.RAST.CDS.233, Bacillus_wiedmannii_BAG5X2_1__.RAST.CDS.2870, Bacillus_wiedmannii_BAG5X2_1__.RAST.CDS.2869, Bacillus_wiedmannii_BAG5X2_1__.RAST.CDS.2871, Bacillus_wiedmannii_BAG5X2_1__.RAST.CDS.1457, Bacillus_wiedmannii_BAG5X2_1__.RAST.CDS.4761, Bacillus_wiedmannii_BAG5X2_1__.RAST.CDS.268, Bacillus_wiedmannii_BAG5X2_1__.RAST.CDS.5113

Subsystem: Propanoate metabolism